One subsystem of ecModel (SysBioChalmers/EnzymeConstrained_humanModels), a genome-scale metabolic model of Homo sapiens: 2 reactions.

Boundary reactions, extracellular, leaves the system: lovastatin-hydroxyacid form.

Boundary reactions, extracellular, enters the system: lovastatin-hydroxyacid form.

Subsystem: Xenobiotics metabolism